Metabolic pathways - Macrotis lagotis (bilby) (part 7 of 12)
KEGG pathway mlao01100
Organism: Macrotis lagotis (bilby) (Eukaryotes > Animals > Mammals > other Metatheria)
The steps and any description are KEGG's general ones. This genome's genes are matched to them by orthology.
Only part of this genome's gene assignments is listed here.

## Further reactions
3alpha,7alpha-Dihydroxy-5beta-cholestane <=> 3alpha,7alpha,12alpha-Trihydroxy-5beta-cholestane. 3alpha,7alpha-Dihydroxy-5beta-cholestane + [Reduced NADPH---hemoprotein reductase] + Oxygen <=> 3alpha,7alpha,12alpha-Trihydroxy-5beta-cholestane + [Oxidized NADPH---hemoprotein reductase] + H2O (R07204, EC 1.14.14.139). Catalysed by sterol 12-alpha-hydroxylase: 141495930.
Episterol <=> 5,7,24(28)-Ergostatrienol. Episterol + 2 Ferrocytochrome b5 + Oxygen + 2 H+ <=> 5,7,24(28)-Ergostatrienol + 2 Ferricytochrome b5 + 2 H2O (R07505). Catalysed by Delta7-sterol 5-desaturase: SC5D.
24-Methylenecholesterol <=> 24-epi-Campesterol. 24-Methylenecholesterol + NADPH + H+ <=> 24-epi-Campesterol + NADP+ (R11096, EC 1.3.1.-). Catalysed by Delta24-sterol reductase: DHCR24.
beta-Alanine <=> beta-Alanyl-L-lysine. ATP + L-Lysine + beta-Alanine <=> ADP + Orthophosphate + beta-Alanyl-L-lysine (R00910, EC 6.3.2.11). Catalysed by carnosine synthase: CARNS1 (141518688).
beta-Alanine <=> Carnosine. ATP + L-Histidine + beta-Alanine <=> ADP + Orthophosphate + Carnosine (R01164, EC 6.3.2.11). Catalysed by carnosine synthase: CARNS1.
beta-Alanine <=> Carnosine. Carnosine + H2O <=> beta-Alanine + L-Histidine (R01166, EC 3.4.13.18, 3.4.13.20). Catalysed by beta-Ala-His dipeptidase: CNDP1 (141503369); cytosolic nonspecific dipeptidase: CNDP2 (141498254).
beta-Alanine + N(pi)-Methyl-L-histidine <=> beta-Alanyl-N(pi)-methyl-L-histidine. ATP + N(pi)-Methyl-L-histidine + beta-Alanine <=> ADP + Orthophosphate + beta-Alanyl-N(pi)-methyl-L-histidine (R03286, EC 6.3.2.11). Catalysed by carnosine synthase: CARNS1.
beta-Alanine + N(pi)-Methyl-L-histidine <=> beta-Alanyl-N(pi)-methyl-L-histidine. beta-Alanyl-N(pi)-methyl-L-histidine + H2O <=> beta-Alanine + N(pi)-Methyl-L-histidine (R03288, EC 3.4.13.20). Catalysed by beta-Ala-His dipeptidase: CNDP1.
3-Oxopropanoate <=> beta-Alanine. beta-Alanine + 2-Oxoglutarate <=> 3-Oxopropanoate + L-Glutamate (R00908, EC 2.6.1.19). Catalysed by 4-aminobutyrate aminotransferase / (S)-3-amino-2-methylpropionate transaminase: ABAT.
Propanoyl-CoA <=> (S)-Methylmalonyl-CoA. (S)-Methylmalonyl-CoA <=> Propanoyl-CoA + CO2 (R00923, EC 4.1.1.-). Catalysed by ethylmalonyl-CoA/methylmalonyl-CoA decarboxylase: ECHDC1 (141487934).
Methylmalonate <=> (R)-Methylmalonyl-CoA. Methylmalonate + CoA + ATP <=> (R)-Methylmalonyl-CoA + AMP + Diphosphate (R03383, EC 6.2.1.-). Catalysed by malonyl-CoA/methylmalonyl-CoA synthetase: ACSF3 (141498092).
Propanoyl-CoA <=> 2-Methylacetoacetyl-CoA. Propanoyl-CoA + Acetyl-CoA <=> CoA + 2-Methylacetoacetyl-CoA (R00927, EC 2.3.1.16). Catalysed by acetyl-CoA acyltransferase 2: ACAA2; acetyl-CoA acyltransferase: HADHB; acetyl-CoA acyltransferase 1: ACAA1.
Propanoyl-CoA <=> Enzyme N6-(S-propyldihydrolipoyl)lysine. Propanoyl-CoA + Enzyme N6-(dihydrolipoyl)lysine <=> CoA + Enzyme N6-(S-propyldihydrolipoyl)lysine (R10998, EC 2.3.1.168). Catalysed by 2-oxoisovalerate dehydrogenase E2 component (dihydrolipoyl transacylase): DBT.
2,5-Dichloro-4-oxohex-2-enedioate <=> 2,5-Dichloro-carboxymethylenebut-2-en-4-olide. 2,5-Dichloro-carboxymethylenebut-2-en-4-olide + H2O <=> 2,5-Dichloro-4-oxohex-2-enedioate (R06835, EC 3.1.1.45). Catalysed by carboxymethylenebutenolidase: CMBL (141501683).
L-Glutamate <=> L-Glutamine. L-Glutamine + H2O <=> L-Glutamate + Ammonia (R00256, EC 3.5.1.2, 6.3.5.5). Catalysed by glutaminase: GLS (141507628), 141512242, GLS2 (141515084); carbamoyl-phosphate synthase / aspartate carbamoyltransferase / dihydroorotase: CAD.
2-Oxoglutaramate <=> 2-Oxoglutarate. 2-Oxoglutaramate + H2O <=> 2-Oxoglutarate + Ammonia (R00269, EC 3.5.1.3). Catalysed by omega-amidase: NIT2 (141507040).
L-Glutamate <=> (S)-1-Pyrroline-5-carboxylate. (S)-1-Pyrroline-5-carboxylate + NAD+ + 2 H2O <=> L-Glutamate + NADH + H+ (R00707, EC 1.2.1.88). Catalysed by 1-pyrroline-5-carboxylate dehydrogenase: ALDH4A1.
2-Oxoglutarate <=> L-Glutamate. L-Glutamate + NAD+ + H2O <=> 2-Oxoglutarate + Ammonia + NADH + H+ (R00243, EC 1.4.1.3). Catalysed by glutamate dehydrogenase (NAD(P)+): GLUD1.
Glycine + 2-Oxoglutarate <=> Glyoxylate + L-Glutamate. Glycine + H2O + Oxygen <=> Glyoxylate + Ammonia + Hydrogen peroxide (R00366, EC 1.4.3.3). Catalysed by D-amino-acid oxidase: DAO (141501786).
Glyoxylate <=> Glycolate. Glycolate + NADP+ <=> Glyoxylate + NADPH + H+ (R00465, EC 1.1.1.79). Catalysed by glyoxylate/hydroxypyruvate reductase: GRHPR.
Glyoxylate <=> (4R)-4-Hydroxy-2-oxoglutarate. (4R)-4-Hydroxy-2-oxoglutarate <=> Pyruvate + Glyoxylate (R00471, EC 4.1.3.16). Catalysed by 4-hydroxy-2-oxoglutarate aldolase: HOGA1 (141521081).
(4R)-4-Hydroxy-2-oxoglutarate <=> L-erythro-4-Hydroxyglutamate. L-erythro-4-Hydroxyglutamate + 2-Oxoglutarate <=> (4R)-4-Hydroxy-2-oxoglutarate + L-Glutamate (R05052, EC 2.6.1.1). Catalysed by aspartate aminotransferase, cytoplasmic: GOT1L1, 141514983, GOT1; aspartate aminotransferase, mitochondrial: GOT2, 141497476.
L-erythro-4-Hydroxyglutamate <=> L-1-Pyrroline-3-hydroxy-5-carboxylate. L-1-Pyrroline-3-hydroxy-5-carboxylate + NAD+ + 2 H2O <=> L-erythro-4-Hydroxyglutamate + NADH + H+ (R04444, EC 1.2.1.88). Catalysed by 1-pyrroline-5-carboxylate dehydrogenase: ALDH4A1.
L-erythro-4-Hydroxyglutamate <=> L-1-Pyrroline-3-hydroxy-5-carboxylate. L-1-Pyrroline-3-hydroxy-5-carboxylate + NADP+ + 2 H2O <=> L-erythro-4-Hydroxyglutamate + NADPH + H+ (R04445, EC 1.2.1.88). Catalysed by 1-pyrroline-5-carboxylate dehydrogenase: ALDH4A1.
L-erythro-4-Hydroxyglutamate <=> L-4-Hydroxyglutamate semialdehyde. L-erythro-4-Hydroxyglutamate + NADH + H+ <=> L-4-Hydroxyglutamate semialdehyde + NAD+ + H2O (R05051, EC 1.2.1.88). Catalysed by 1-pyrroline-5-carboxylate dehydrogenase: ALDH4A1.
L-Serine + Glyoxylate <=> Glycine + Hydroxypyruvate. L-Serine + Pyruvate <=> Hydroxypyruvate + L-Alanine (R00585, EC 2.6.1.51). Catalysed by alanine-glyoxylate transaminase / serine-glyoxylate transaminase / serine-pyruvate transaminase: AGXT.
Pyridoxine <=> Pyridoxine phosphate. ATP + Pyridoxine <=> ADP + Pyridoxine phosphate (R01909, EC 2.7.1.35). Catalysed by pyridoxine kinase: PDXK (141506799).
Pyridoxine <=> Pyridoxine phosphate. Pyridoxine + Orthophosphate <=> Pyridoxine phosphate + H2O (R01911, EC 3.1.3.74). Catalysed by pyridoxal phosphatase: PDXP (141515377); pyridoxal phosphate phosphatase PHOSPHO2: PHOSPHO2 (141507773).
Hydroxypyruvate <=> 2-Hydroxy-3-oxopropanoate (R01394, EC 5.3.1.22). Catalysed by hydroxypyruvate isomerase: HYI (141521399).
Glycine <=> L-2-Amino-3-oxobutanoic acid. Acetyl-CoA + Glycine <=> CoA + L-2-Amino-3-oxobutanoic acid (R00371, EC 2.3.1.29). Catalysed by glycine C-acetyltransferase: GCAT (141515381).
L-Threonine <=> L-2-Amino-3-oxobutanoic acid. L-Threonine + NAD+ <=> L-2-Amino-3-oxobutanoic acid + NADH + H+ (R01465, EC 1.1.1.103). Catalysed by threonine 3-dehydrogenase: 141514474.
L-Aspartate <=> N-Acetyl-L-aspartate. Acetyl-CoA + L-Aspartate <=> CoA + N-Acetyl-L-aspartate (R00487, EC 2.3.1.17). Catalysed by aspartate N-acetyltransferase: ASPNAT (141518167).
L-Aspartate <=> N-Acetyl-L-aspartate. N-Acetyl-L-aspartate + H2O <=> Acetate + L-Aspartate (R00488, EC 3.5.1.15). Catalysed by aspartoacylase: ASPA (141490537).
D-Aspartate <=> Oxaloacetate. D-Aspartate + H2O + Oxygen <=> Oxaloacetate + Ammonia + Hydrogen peroxide (R00359, EC 1.4.3.1). Catalysed by D-aspartate oxidase: 141487803.
Acetate <=> Acetyl-CoA. Acetyl-CoA + H2O <=> CoA + Acetate (R00227, EC 3.1.2.1). Catalysed by acetyl-CoA hydrolase: ACOT12 (141502794).
Acetate <=> Acetyl adenylate. ATP + Acetate <=> Diphosphate + Acetyl adenylate (R00316, EC 6.2.1.1). Catalysed by acetyl-CoA synthetase: ACSS1, ACSS2.
Acetyl adenylate <=> Acetyl-CoA. Acetyl adenylate + CoA <=> AMP + Acetyl-CoA (R00236, EC 6.2.1.1). Catalysed by acetyl-CoA synthetase: ACSS1, ACSS2.
Acetaldehyde <=> Acetate. Acetaldehyde + NAD+ + H2O <=> Acetate + NADH + H+ (R00710, EC 1.2.1.3). Catalysed by aldehyde dehydrogenase (NAD+): ALDH3A2, ALDH1B1, ALDH2; aldehyde dehydrogenase family 9 member A1: ALDH9A1; aldehyde dehydrogenase family 7 member A1: ALDH7A1.
Acetaldehyde <=> Acetate. Acetaldehyde + NADP+ + H2O <=> Acetate + NADPH + H+ (R00711, EC 1.2.1.5). Catalysed by aldehyde dehydrogenase (NAD(P)+): ALDH3A1, ALDH3B1, 141518675.
Pyruvate <=> (R)-Lactate. (R)-Lactate + 2 Ferricytochrome c <=> Pyruvate + 2 Ferrocytochrome c + 2 H+ (R00197, EC 1.1.2.4). Catalysed by D-lactate dehydrogenase (cytochrome): LDHD (141497002).
Acetyl phosphate <=> Acetate. Acetyl phosphate + H2O <=> Acetate + Orthophosphate (R00317, EC 3.6.1.7). Catalysed by acylphosphatase: ACYP2 (141501849), ACYP1 (141522338).
Pyruvate <=> Acetyl-CoA. Pyruvate + CoA + NAD+ <=> Acetyl-CoA + CO2 + NADH + H+ (R00209, EC 1.2.1.104). Catalysed by pyruvate dehydrogenase E1 component subunit alpha: PDHA1 (141507023); pyruvate dehydrogenase E1 component subunit beta: PDHB (141496369); dihydrolipoyl dehydrogenase: DLD; pyruvate dehydrogenase E2 component (dihydrolipoyllysine-residue acetyltransferase): DLAT (141508244).
Pyruvate <=> (S)-Lactate. (S)-Lactate + NAD+ <=> Pyruvate + NADH + H+ (R00703, EC 1.1.1.27). Catalysed by L-lactate dehydrogenase: 141511195.
Pyruvate <=> L-Cysteine. L-Cysteine + H2O <=> Hydrogen sulfide + Pyruvate + Ammonia (R00782, EC 4.4.1.1, 4.4.1.13). Catalysed by kynurenine---oxoglutarate transaminase / cysteine-S-conjugate beta-lyase / glutamine---phenylpyruvate transaminase: KYAT1, KYAT3; cystathionine gamma-lyase: CTH.
L-Cystine <=> Thiocysteine. L-Cystine + H2O <=> Pyruvate + Ammonia + Thiocysteine (R02408, EC 4.4.1.1, 4.4.1.13). Catalysed by kynurenine---oxoglutarate transaminase / cysteine-S-conjugate beta-lyase / glutamine---phenylpyruvate transaminase: KYAT1, KYAT3; cystathionine gamma-lyase: CTH.
L-Cysteate <=> 3-Sulfopyruvate. L-Cysteate + 2-Oxoglutarate <=> 3-Sulfopyruvate + L-Glutamate (R02433, EC 2.6.1.1). Catalysed by aspartate aminotransferase, cytoplasmic: GOT1L1, 141514983, GOT1; aspartate aminotransferase, mitochondrial: GOT2, 141497476.
Pyruvate <=> Mercaptopyruvate. Mercaptopyruvate + Thioredoxin <=> Hydrogen sulfide + Pyruvate + Thioredoxin disulfide (R03105, EC 2.8.1.2). Catalysed by thiosulfate/3-mercaptopyruvate sulfurtransferase: MPST (141515357), TST (141515358).
Mercaptopyruvate <=> L-Cysteine. L-Cysteine + 2-Oxoglutarate <=> Mercaptopyruvate + L-Glutamate (R00895, EC 2.6.1.3). Catalysed by cysteine transaminase: CISD1 (141520622).
3-Sulfinylpyruvate <=> 3-Sulfino-L-alanine. 3-Sulfino-L-alanine + 2-Oxoglutarate <=> 3-Sulfinylpyruvate + L-Glutamate (R02619, EC 2.6.1.1). Catalysed by aspartate aminotransferase, cytoplasmic: GOT1L1, 141514983, GOT1; aspartate aminotransferase, mitochondrial: GOT2, 141497476.
3-Sulfino-L-alanine <=> L-Cysteine. L-Cysteine + Oxygen <=> 3-Sulfino-L-alanine (R00893, EC 1.13.11.20). Catalysed by cysteine dioxygenase: CDO1 (141503463).
L-Cysteine + [Enzyme]-cysteine <=> [Enzyme]-S-sulfanylcysteine. [Enzyme]-cysteine + L-Cysteine <=> [Enzyme]-S-sulfanylcysteine + L-Alanine (R07460, EC 2.8.1.7). Catalysed by cysteine desulfurase: 141505832, NFS1 (141505835).
Mercaptopyruvate <=> L-Cysteine. L-Cysteine + 2-Oxoglutarate <=> Mercaptopyruvate + Glutamate (R00896, EC 2.6.1.1). Catalysed by aspartate aminotransferase, cytoplasmic: GOT1L1, 141514983, GOT1; aspartate aminotransferase, mitochondrial: GOT2, 141497476.
Phosphoenolpyruvate <=> Pyruvate. Nucleoside triphosphate + Pyruvate <=> NDP + Phosphoenolpyruvate (R02320, EC 2.7.1.40). Catalysed by pyruvate kinase: PKM; pyruvate kinase isozymes R/L: PKLR.
Oxaloacetate <=> L-Aspartate. L-Aspartate + H2O + Oxygen <=> Oxaloacetate + Ammonia + Hydrogen peroxide (R00357, EC 1.4.3.2). Catalysed by L-amino-acid oxidase: 141510878.
2-Oxoglutarate <=> Succinyl-CoA. 2-Oxoglutarate + CoA + NAD+ <=> Succinyl-CoA + CO2 + NADH + H+ (R08549, EC 1.2.1.105). Catalysed by 2-oxoglutarate dehydrogenase E1 component: OGDH, OGDHL; dihydrolipoyl dehydrogenase: DLD; 2-oxoglutarate dehydrogenase E2 component (dihydrolipoamide succinyltransferase): DLST.
D-Glutamate <=> D-Glutamine. D-Glutamine + H2O <=> D-Glutamate + Ammonia (R01579, EC 3.5.1.2). Catalysed by glutaminase: GLS, 141512242, GLS2.
D-Glutamate <=> 5-Oxo-D-proline. D-Glutamate <=> 5-Oxo-D-proline + H2O (R01583, EC 4.2.1.48). Catalysed by D-glutamate cyclase: DGLUCY (141522241).
trans,trans-Farnesyl diphosphate <=> Squalene. 2 trans,trans-Farnesyl diphosphate + NADPH + H+ <=> Squalene + 2 Diphosphate + NADP+ (R06223, EC 2.5.1.21). Catalysed by farnesyl-diphosphate farnesyltransferase: FDFT1.
Lanosterol <=> 4,4-Dimethyl-5alpha-cholesta-8,14,24-trien-3beta-ol. Lanosterol + 6 Reduced ferredoxin + 6 H+ + 3 Oxygen <=> 4,4-Dimethyl-5alpha-cholesta-8,14,24-trien-3beta-ol + Formate + 6 Oxidized ferredoxin + 4 H2O (R12323, EC 1.14.15.36). Catalysed by sterol 14alpha-demethylase: CYP51A1.
Zymosterol <=> 5alpha-Cholesta-7,24-dien-3beta-ol (R04804, EC 5.3.3.5). Catalysed by cholestenol Delta-isomerase: EBP.
Desmosterol <=> Cholesterol. Cholesterol + NADP+ <=> Desmosterol + H+ + NADPH (R01457, EC 1.3.1.72). Catalysed by Delta24-sterol reductase: DHCR24.
7-Dehydrodesmosterol <=> 7-Dehydrocholesterol. 7-Dehydrodesmosterol + NADPH + H+ <=> 7-Dehydrocholesterol + NADP+ (R07507, EC 1.3.1.72). Catalysed by Delta24-sterol reductase: DHCR24.
Lathosterol <=> 5alpha-Cholesta-7,24-dien-3beta-ol. Lathosterol + NADP+ <=> 5alpha-Cholesta-7,24-dien-3beta-ol + NADPH + H+ (R05703, EC 1.3.1.72). Catalysed by Delta24-sterol reductase: DHCR24.
2-Methylpropanoyl-CoA <=> 2-Methylprop-2-enoyl-CoA. 2-Methylpropanoyl-CoA + Acceptor <=> 2-Methylprop-2-enoyl-CoA + Reduced acceptor (R02661, EC 1.3.8.1, 1.3.8.5, 1.3.8.7). Catalysed by butyryl-CoA dehydrogenase: ACADS; acyl-CoA dehydrogenase: 141512319; short-chain 2-methylacyl-CoA dehydrogenase: ACADSB.
2-Methylprop-2-enoyl-CoA <=> (S)-3-Hydroxyisobutyryl-CoA. 2-Methylprop-2-enoyl-CoA + H2O <=> (S)-3-Hydroxyisobutyryl-CoA (R04224, EC 4.2.1.17). Catalysed by enoyl-CoA hydratase: ECHS1; enoyl-CoA hydratase / 3-hydroxyacyl-CoA dehydrogenase / 3,2-trans-enoyl-CoA isomerase: EHHADH; enoyl-CoA hydratase / long-chain 3-hydroxyacyl-CoA dehydrogenase: HADHA.
(S)-3-Hydroxyisobutyryl-CoA <=> (S)-3-Hydroxyisobutyrate. (S)-3-Hydroxyisobutyryl-CoA + H2O <=> CoA + (S)-3-Hydroxyisobutyrate (R05064, EC 3.1.2.4). Catalysed by 3-hydroxyisobutyryl-CoA hydrolase: HIBCH.
(S)-3-Hydroxyisobutyrate <=> (S)-Methylmalonate semialdehyde. (S)-3-Hydroxyisobutyrate + NAD+ <=> (S)-Methylmalonate semialdehyde + NADH + H+ (R05066, EC 1.1.1.31). Catalysed by 3-hydroxyisobutyrate dehydrogenase: HIBADH (141494405).
(S)-Methylmalonate semialdehyde <=> Propanoyl-CoA. (S)-Methylmalonate semialdehyde + CoA + NAD+ <=> Propanoyl-CoA + CO2 + NADH + H+ (R00935, EC 1.2.1.27). Catalysed by malonate-semialdehyde dehydrogenase (acetylating) / methylmalonate-semialdehyde dehydrogenase: ALDH6A1.
(S)-Methylmalonate semialdehyde <=> Methylmalonate. (S)-Methylmalonate semialdehyde + NAD+ + H2O <=> Methylmalonate + NADH + H+ (R03869, EC 1.2.1.3). Catalysed by aldehyde dehydrogenase (NAD+): ALDH3A2, ALDH1B1, ALDH2; aldehyde dehydrogenase family 9 member A1: ALDH9A1; aldehyde dehydrogenase family 7 member A1: ALDH7A1.
(S)-Methylmalonate semialdehyde <=> L-3-Aminoisobutanoate. L-3-Aminoisobutanoate + 2-Oxoglutarate <=> (S)-Methylmalonate semialdehyde + L-Glutamate (R04188, EC 2.6.1.22). Catalysed by 4-aminobutyrate aminotransferase / (S)-3-amino-2-methylpropionate transaminase: ABAT.
2-Methylpropanoyl-CoA <=> [Dihydrolipoyllysine-residue (2-methylpropanoyl)transferase] S-(2-methylpropanoyl)dihydrolipoyllysine. 2-Methylpropanoyl-CoA + Enzyme N6-(dihydrolipoyl)lysine <=> CoA + [Dihydrolipoyllysine-residue (2-methylpropanoyl)transferase] S-(2-methylpropanoyl)dihydrolipoyllysine (R02662, EC 2.3.1.168). Catalysed by 2-oxoisovalerate dehydrogenase E2 component (dihydrolipoyl transacylase): DBT.
(9Z,12Z,15Z)-Octadecatrienoic acid <=> Phosphatidylcholine. Phosphatidylcholine + H2O <=> 1-Acyl-sn-glycero-3-phosphocholine + (9Z,12Z,15Z)-Octadecatrienoic acid (R07859, EC 3.1.1.4). Catalysed by secretory phospholipase A2: 141491181, PLA2G2E (141491194), 141495270, 141508511, PLA2G2F (141509046), PLA2G12B (141520892); phospholipase B1, membrane-associated: PLB1 (141504663); cytosolic phospholipase A2: PLA2G4A (141512903), PLA2G4D (141520278), 141522071, 141522077; calcium-independent phospholipase A2: PLA2G6 (141515396); HRAS-like suppressor 3: 141518860.
Phosphatidylcholine <=> Phosphatidate. Phosphatidylcholine + H2O <=> Phosphatidate + Choline (R01310, EC 3.1.4.4). Catalysed by phospholipase D1/2: PLD1 (141490723), PLD2 (141514517); phospholipase D3/4: PLD4 (141506441), PLD3 (141509478).
Phosphatidylcholine <=> Phosphatidylserine. Phosphatidylcholine + L-Serine <=> Phosphatidylserine + Choline (R07377). Catalysed by phosphatidylserine synthase 1: PTDSS1 (141497605).
(9Z,12Z,15Z)-Octadecatrienoic acid <=> Phosphatidylcholine. Phosphatidylcholine + H2O <=> 2-Acyl-sn-glycero-3-phosphocholine + (9Z,12Z,15Z)-Octadecatrienoic acid (R07860, EC 3.1.1.32). Catalysed by HRAS-like suppressor 3: 141518860.
Phenylpyruvate <=> 2-Hydroxy-3-phenylpropenoate (R01378, EC 5.3.2.1). Catalysed by phenylpyruvate tautomerase: MIF (141497206).
L-Phenylalanine <=> Phenylpyruvate. L-Phenylalanine + H2O + Oxygen <=> Phenylpyruvate + Ammonia + Hydrogen peroxide (R00689, EC 1.4.3.2). Catalysed by L-amino-acid oxidase: 141510878.
Phenylacetic acid <=> Phenylacetaldehyde. Phenylacetaldehyde + NAD+ + H2O <=> Phenylacetic acid + NADH + H+ (R02536, EC 1.2.1.5). Catalysed by aldehyde dehydrogenase (NAD(P)+): ALDH3A1, ALDH3B1, 141518675.
Phenylacetic acid <=> Phenylacetaldehyde. Phenylacetaldehyde + NADP+ + H2O <=> Phenylacetic acid + NADPH + H+ (R02537, EC 1.2.1.5). Catalysed by aldehyde dehydrogenase (NAD(P)+): ALDH3A1, ALDH3B1, 141518675.
3-Fumarylpyruvate <=> Fumarate + Pyruvate. 3-Fumarylpyruvate + H2O <=> Fumarate + Pyruvate (R01085, EC 3.7.1.5). Catalysed by acylpyruvate hydrolase: FAHD1 (141495634).
L-Phenylalanine <=> Phenethylamine. L-Phenylalanine <=> Phenethylamine + CO2 (R00699, EC 4.1.1.28). Catalysed by aromatic-L-amino-acid/L-tryptophan decarboxylase: DDC.
L-Phenylalanine <=> L-Tyrosine. Tetrahydrobiopterin + L-Phenylalanine + Oxygen <=> Dihydrobiopterin + L-Tyrosine + H2O (R01795, EC 1.14.16.1). Catalysed by phenylalanine-4-hydroxylase: PAH (141515283).
3-(4-Hydroxyphenyl)pyruvate <=> 2-Hydroxy-3-(4-hydroxyphenyl)propenoate (R03342, EC 5.3.2.1). Catalysed by phenylpyruvate tautomerase: MIF.
4-Hydroxyphenylacetaldehyde <=> 4-Hydroxyphenylacetate. 4-Hydroxyphenylacetaldehyde + NAD+ + H2O <=> 4-Hydroxyphenylacetate + NADH + H+ (R02695, EC 1.2.1.5). Catalysed by aldehyde dehydrogenase (NAD(P)+): ALDH3A1, ALDH3B1, 141518675.
4-Hydroxyphenylacetaldehyde <=> 4-Hydroxyphenylacetate. 4-Hydroxyphenylacetaldehyde + NADP+ + H2O <=> 4-Hydroxyphenylacetate + NADPH + H+ (R02697, EC 1.2.1.5). Catalysed by aldehyde dehydrogenase (NAD(P)+): ALDH3A1, ALDH3B1, 141518675.
Mandelonitrile <=> Prunasin. Prunasin + H2O <=> Mandelonitrile + D-Glucose (R02558, EC 3.2.1.21). Catalysed by beta-glucosidase: 141518046.
Prunasin <=> Amygdalin. Prunasin + D-Glucose <=> Amygdalin + H2O (R02985, EC 3.2.1.21). Catalysed by beta-glucosidase: 141518046.
Quercetin <=> Isoquercitrin. Isoquercitrin + H2O <=> Quercetin + beta-D-Glucose (R13065, EC 3.2.1.21). Catalysed by beta-glucosidase: 141518046.
4-Coumaryl alcohol <=> p-Hydroxyphenyl lignin (R04007, EC 1.11.1.7). Catalysed by peroxiredoxin 6: 141502401.
Coniferyl alcohol <=> Guaiacyl lignin (R02596, EC 1.11.1.7). Catalysed by peroxiredoxin 6: 141502401.
Sinapyl alcohol <=> Syringyl lignin (R03919, EC 1.11.1.7). Catalysed by peroxiredoxin 6: 141502401.
cis-Aconitate <=> Itaconate. cis-Aconitate <=> Itaconate + CO2 (R02243, EC 4.1.1.6). Catalysed by aconitate decarboxylase: ACOD1 (141491178).
Citrate <=> beta-Citryl-L-glutamate. ATP + Citrate + L-Glutamate <=> ADP + Orthophosphate + beta-Citryl-L-glutamate (R10677, EC 6.3.1.17). Catalysed by beta-citrylglutamate/N-acetylaspartylglutamate synthase: RIMKLB (141493276).
3-Phospho-D-glyceroyl phosphate <=> 2,3-Bisphospho-D-glycerate (R01662, EC 5.4.2.4). Catalysed by bisphosphoglycerate/phosphoglycerate mutase: BPGM.
2,3-Bisphospho-D-glycerate <=> 3-Phospho-D-glycerate. 2,3-Bisphospho-D-glycerate + Protein histidine <=> 3-Phospho-D-glycerate + Protein N(tau)-phospho-L-histidine (R01516, EC 5.4.2.11). Catalysed by bisphosphoglycerate/phosphoglycerate mutase: BPGM.
2,3-Bisphospho-D-glycerate <=> 2-Phospho-D-glycerate. 2,3-Bisphospho-D-glycerate + H2O <=> 2-Phospho-D-glycerate + Orthophosphate (R09532, EC 3.1.3.80). Catalysed by multiple inositol-polyphosphate phosphatase / 2,3-bisphosphoglycerate 3-phosphatase: MINPP1 (141520609).
D-Ribulose 5-phosphate <=> D-Ribulose. ATP + D-Ribulose <=> ADP + D-Ribulose 5-phosphate (R01526, EC 2.7.1.47). Catalysed by D-ribulokinase: FGGY (141512402).
GTP <=> GMP. GTP + H2O <=> GMP + Diphosphate (R00426, EC 3.6.1.9). Catalysed by ectonucleotide pyrophosphatase/phosphodiesterase family member 1/3: ENPP3, ENPP1.
GMP <=> GDP. GDP + H2O <=> GMP + Orthophosphate (R00328, EC 3.6.1.5, 3.6.1.6). Catalysed by apyrase: ENTPD3, ENTPD8, ENTPD1; ectonucleoside triphosphate diphosphohydrolase 5/6: ENTPD6 (141504356), ENTPD5 (141522363); soluble calcium-activated nucleotidase 1: CANT1 (141514307); ectonucleoside triphosphate diphosphohydrolase 4: ENTPD4 (141494275).
GDP <=> GTP. GTP + H2O <=> GDP + Orthophosphate (R00335, EC 3.6.1.5). Catalysed by apyrase: ENTPD3, ENTPD8, ENTPD1.
Guanosine 3'-diphosphate 5'-triphosphate <=> Guanosine 3',5'-bis(diphosphate). Guanosine 3'-diphosphate 5'-triphosphate + H2O <=> Guanosine 3',5'-bis(diphosphate) + Orthophosphate (R03409, EC 3.6.1.11). Catalysed by exopolyphosphatase: PRUNE1 (141488587).
GDP <=> GTP. GTP + Pyruvate <=> GDP + Phosphoenolpyruvate (R00430, EC 2.7.1.40). Catalysed by pyruvate kinase: PKM; pyruvate kinase isozymes R/L: PKLR.
GTP <=> 3',5'-Cyclic GMP. GTP <=> 3',5'-Cyclic GMP + Diphosphate (R00434, EC 4.6.1.1, 4.6.1.2). Catalysed by adenylate cyclase 1: ADCY1 (141496106); adenylate cyclase 2: ADCY2 (141496820); adenylate cyclase 3: ADCY3 (141504742); adenylate cyclase 4: ADCY4 (141521833); adenylate cyclase 5: ADCY5 (141507221); adenylate cyclase 6: ADCY6 (141514886); adenylate cyclase 7: ADCY7 (141505487); adenylate cyclase 8: ADCY8 (141499688); adenylate cyclase 9: ADCY9 (141495487); guanylate cyclase soluble subunit alpha: GUCY1A2 (141508202), GUCY1A1 (141517756); guanylate cyclase soluble subunit beta: 141508501, GUCY1B1 (141517754); heat-stable enterotoxin receptor: GUCY2C (141493334); guanylate cyclase 2D/E: GUCY2F (141488649), GUCY2D (141512145); atrial natriuretic peptide receptor 1: NPR1 (141513532); atrial natriuretic peptide receptor 2: NPR2 (141495176); guanylate cyclase 2G: 141522702.
3',5'-Cyclic GMP <=> GMP. 3',5'-Cyclic GMP + H2O <=> GMP (R01234, EC 3.1.4.17, 3.1.4.35). Catalysed by cGMP-inhibited 3',5'-cyclic phosphodiesterase B: PDE3B (141518312); dual 3',5'-cyclic-AMP and -GMP phosphodiesterase 11: PDE11A (141507705); calcium/calmodulin-dependent 3',5'-cyclic nucleotide phosphodiesterase: PDE1C (141496409), PDE1A (141507674), PDE1B (141514706); rod cGMP-specific 3',5'-cyclic phosphodiesterase subunit beta: PDE6B (141516453); cone cGMP-specific 3',5'-cyclic phosphodiesterase subunit alpha': PDE6C (141519925); retinal rod rhodopsin-sensitive cGMP 3',5'-cyclic phosphodiesterase subunit delta: PDE6D (141489052); retinal rod rhodopsin-sensitive cGMP 3',5'-cyclic phosphodiesterase subunit gamma: PDE6G (141514255); high affinity cGMP-specific 3',5'-cyclic phosphodiesterase 9: PDE9A (141506809); cGMP-specific 3',5'-cyclic phosphodiesterase: PDE5A (141517372); cGMP-dependent 3',5'-cyclic phosphodiesterase: PDE2A (141508306); cAMP and cAMP-inhibited cGMP 3',5'-cyclic phosphodiesterase 10: PDE10A (141488170); cGMP-inhibited 3',5'-cyclic phosphodiesterase A: PDE3A (141493242).
Xanthosine 5'-phosphate <=> Xanthosine. Xanthosine 5'-phosphate + H2O <=> Xanthosine + Orthophosphate (R02719, EC 3.1.3.5). Catalysed by 5'-nucleotidase: NT5M, NT5C1A, NT5DC4, 141518609, NT5C2; 5'-nucleotidase: NT5E.
Xanthosine <=> Xanthine. Xanthosine + Orthophosphate <=> Xanthine + alpha-D-Ribose 1-phosphate (R02297, EC 2.4.2.1). Catalysed by purine-nucleoside phosphorylase: PNP.
1-Methylxanthine <=> 1,7-Dimethylxanthine. 1,7-Dimethylxanthine <=> 1-Methylxanthine (R07943, EC 1.14.14.1). Catalysed by cytochrome P450 family 1 subfamily A2: 141520837.
1,7-Dimethylxanthine <=> 1,7-Dimethyluric acid (R07945, EC 1.14.14.1). Catalysed by cytochrome P450 family 1 subfamily A2: 141520837.
1,7-Dimethylxanthine <=> 1,7-Dimethyluric acid. 1,7-Dimethylxanthine + Oxygen + H2O <=> 1,7-Dimethyluric acid + Hydrogen peroxide (R07977, EC 1.17.3.2). Catalysed by xanthine dehydrogenase/oxidase: XDH.
dGTP <=> dGMP. dGTP + H2O <=> dGMP + Diphosphate (R01855, EC 3.6.1.-). Catalysed by XTP/dITP diphosphohydrolase: ITPA (141518246).
Deoxyguanosine <=> dGMP. ATP + Deoxyguanosine <=> ADP + dGMP (R01967, EC 2.7.1.113). Catalysed by deoxycitidine/deoxyadenosine/deoxyguanosine kinase: DCK (141517436).
Deoxyguanosine <=> dGMP. dGMP + H2O <=> Deoxyguanosine + Orthophosphate (R01968, EC 3.1.3.5, 3.1.3.89). Catalysed by 5'-nucleotidase: NT5M, NT5C1A, NT5DC4, 141518609, NT5C2; 5'-deoxynucleotidase: HDDC2 (141487916); 5'-nucleotidase: NT5E.
Deoxyguanosine <=> Guanine. Deoxyguanosine + Orthophosphate <=> Guanine + 2-Deoxy-D-ribose 1-phosphate (R01969, EC 2.4.2.1). Catalysed by purine-nucleoside phosphorylase: PNP.
Dihydrofolate <=> Folate. Dihydrofolate + NAD+ <=> Folate + NADH + H+ (R02235, EC 1.5.1.3). Catalysed by dihydrofolate reductase: DHFR.
Folate <=> Tetrahydrofolate. Tetrahydrofolate + 2 NAD+ <=> Folate + 2 NADH + 2 H+ (R00937, EC 1.5.1.3). Catalysed by dihydrofolate reductase: DHFR.
5,10-Methylenetetrahydrofolate <=> 5-Methyltetrahydrofolate. 5-Methyltetrahydrofolate + NADP+ <=> 5,10-Methylenetetrahydrofolate + NADPH + H+ (R01224, EC 1.5.1.53). Catalysed by methylenetetrahydrofolate reductase (NADPH): MTHFR (141509141).
Tetrahydrofolate <=> Folinic acid. Folinic acid + L-Glutamate <=> Tetrahydrofolate + N-Formyl-L-glutamate (R03189, EC 2.1.2.5). Catalysed by glutamate formiminotransferase / formiminotetrahydrofolate cyclodeaminase: FTCD.
Folinic acid <=> 5,10-Methenyltetrahydrofolate. ATP + Folinic acid + H+ <=> ADP + Orthophosphate + 5,10-Methenyltetrahydrofolate (R02301, EC 6.3.3.2). Catalysed by 5-formyltetrahydrofolate cyclo-ligase: MTHFS (141521451).
5,10-Methenyltetrahydrofolate <=> 5-Formiminotetrahydrofolate. 5-Formiminotetrahydrofolate + H+ <=> 5,10-Methenyltetrahydrofolate + Ammonia (R02302, EC 4.3.1.4). Catalysed by glutamate formiminotransferase / formiminotetrahydrofolate cyclodeaminase: FTCD.
Tetrahydrofolate <=> 10-Formyltetrahydrofolate. L-Methionyl-tRNA + 10-Formyltetrahydrofolate <=> Tetrahydrofolate + N-Formylmethionyl-tRNA (R03940, EC 2.1.2.9). Catalysed by methionyl-tRNA formyltransferase: MTFMT (141521632).
Tetrahydrofolate <=> 5,10-Methenyltetrahydrofolate. 5'-Phosphoribosylglycinamide + 5,10-Methenyltetrahydrofolate + H2O <=> 5'-Phosphoribosyl-N-formylglycinamide + Tetrahydrofolate (R04326, EC 2.1.2.2). Catalysed by phosphoribosylamine--glycine ligase / phosphoribosylglycinamide formyltransferase / phosphoribosylformylglycinamidine cyclo-ligase: GART.
Folate <=> Tetrahydrofolate. Tetrahydrofolate + 2 NADP+ <=> Folate + 2 NADPH + 2 H+ (R00940, EC 1.5.1.3). Catalysed by dihydrofolate reductase: DHFR.
Dihydrofolate <=> Folate. Dihydrofolate + NADP+ <=> Folate + NADPH + H+ (R02236, EC 1.5.1.3). Catalysed by dihydrofolate reductase: DHFR.
L-Methionine <=> 4-Methylthio-2-oxobutanoic acid. L-Methionine + H2O + Oxygen <=> 4-Methylthio-2-oxobutanoic acid + Ammonia + Hydrogen peroxide (R00648, EC 1.4.3.2). Catalysed by L-amino-acid oxidase: 141510878.
Thiosulfate <=> Sulfite. Thiosulfate + Cyanide ion <=> Sulfite + Thiocyanate (R01931, EC 2.8.1.1). Catalysed by thiosulfate/3-mercaptopyruvate sulfurtransferase: MPST, TST.
ADP <=> AMP. ADP + H2O <=> AMP + Orthophosphate (R00122, EC 3.6.1.5). Catalysed by apyrase: ENTPD3, ENTPD8, ENTPD1.
AMP <=> Adenosine. ATP + Adenosine <=> ADP + AMP (R00185, EC 2.7.1.20). Catalysed by adenosine kinase: ADK (141520924).
Adenosine <=> Adenine. Adenosine + Orthophosphate <=> Adenine + alpha-D-Ribose 1-phosphate (R01561, EC 2.4.2.1). Catalysed by purine-nucleoside phosphorylase: PNP.
AMP <=> Adenine. AMP + Diphosphate <=> Adenine + 5-Phospho-alpha-D-ribose 1-diphosphate (R00190, EC 2.4.2.7). Catalysed by adenine phosphoribosyltransferase: APRT (141498195).
P1,P4-Bis(5'-adenosyl)tetraphosphate <=> ATP. P1,P4-Bis(5'-adenosyl)tetraphosphate + H2O <=> ATP + AMP (R00184, EC 3.6.1.17). Catalysed by bis(5'-nucleosidyl)-tetraphosphatase: NUDT2 (141495370).
ATP <=> AMP. ATP + H2O <=> AMP + Diphosphate (R00087, EC 3.6.1.9). Catalysed by ectonucleotide pyrophosphatase/phosphodiesterase family member 1/3: ENPP3, ENPP1.
ATP <=> 3',5'-Cyclic AMP. ATP <=> 3',5'-Cyclic AMP + Diphosphate (R00089, EC 4.6.1.1). Catalysed by adenylate cyclase 1: ADCY1; adenylate cyclase 2: ADCY2; adenylate cyclase 3: ADCY3; adenylate cyclase 4: ADCY4; adenylate cyclase 5: ADCY5; adenylate cyclase 6: ADCY6; adenylate cyclase 7: ADCY7; adenylate cyclase 8: ADCY8; adenylate cyclase 9: ADCY9.
3',5'-Cyclic AMP <=> AMP. 3',5'-Cyclic AMP + H2O <=> AMP (R00191, EC 3.1.4.17, 3.1.4.53). Catalysed by cAMP-specific phosphodiesterase 4: PDE4D (141500131), PDE4A (141500287), PDE4C (141501118), PDE4B (141512365); cGMP-inhibited 3',5'-cyclic phosphodiesterase B: PDE3B; dual 3',5'-cyclic-AMP and -GMP phosphodiesterase 11: PDE11A; calcium/calmodulin-dependent 3',5'-cyclic nucleotide phosphodiesterase: PDE1C, PDE1A, PDE1B; cGMP-dependent 3',5'-cyclic phosphodiesterase: PDE2A; high affinity cAMP-specific 3',5'-cyclic phosphodiesterase 7: PDE7B (141488000), PDE7A (141499206); high affinity cAMP-specific and IBMX-insensitive 3',5'-cyclic phosphodiesterase 8: PDE8B (141499428), PDE8A (141521406); cAMP and cAMP-inhibited cGMP 3',5'-cyclic phosphodiesterase 10: PDE10A; cGMP-inhibited 3',5'-cyclic phosphodiesterase A: PDE3A.
dATP <=> dADP. dATP + Pyruvate <=> dADP + Phosphoenolpyruvate (R01138, EC 2.7.1.40). Catalysed by pyruvate kinase: PKM; pyruvate kinase isozymes R/L: PKLR.
